Steroid biosynthesis in an organism or community that the file does not name
Subsystem of Lu2021_Ylipolytica_MODEL2109130007 (rpazuki/Organisms-Of-Interest), a genome-scale metabolic model of an organism or community that the file does not name. It holds 115 reactions and 23 genes.

- oleoyl-CoA + episterol <-> coenzyme A + episteryl oleate in the endoplasmic reticulum membrane. acyl-CoA:sterol acyltransferase (oleoyl-CoA:episterol), ER membrane (EC 2.3.1.26), encoded by YNR019W. PMID 10672016.
- oleoyl-CoA + ergosterol <-> coenzyme A + ergosteryl oleate in the endoplasmic reticulum membrane. acyl-CoA:sterol acyltransferase (oleoyl-CoA:ergosterol), ER membrane (EC 2.3.1.26), encoded by YNR019W. PMID 10672016.
- oleoyl-CoA + fecosterol <-> coenzyme A + fecosteryl oleate in the endoplasmic reticulum membrane. acyl-CoA:sterol acyltransferase (oleoyl-CoA:fecosterol), ER membrane (EC 2.3.1.26), encoded by YNR019W. PMID 10672016.
- oleoyl-CoA + lanosterol <-> coenzyme A + lanosteryl oleate in the endoplasmic reticulum membrane. acyl-CoA:sterol acyltransferase (oleoyl-CoA:lanosterol), ER membrane (EC 2.3.1.26), encoded by YNR019W. PMID 10672016.
- oleoyl-CoA + zymosterol <-> coenzyme A + zymosteryl oleate in the endoplasmic reticulum membrane. acyl-CoA:sterol acyltransferase (oleoyl-CoA:zymosterol), ER membrane (EC 2.3.1.26), encoded by YNR019W. PMID 10672016.
- palmitoleoyl-CoA(4-) + episterol <-> coenzyme A + episteryl palmitoleate in the endoplasmic reticulum membrane. acyl-CoA:sterol acyltransferase (palmitoleoyl-CoA:episterol), ER membrane (EC 2.3.1.26), encoded by YNR019W. PMID 10672016.
- palmitoleoyl-CoA(4-) + ergosterol <-> coenzyme A + ergosteryl palmitoleate in the endoplasmic reticulum membrane. acyl-CoA:sterol acyltransferase (palmitoleoyl-CoA:ergosterol), ER membrane (EC 2.3.1.26), encoded by YNR019W. PMID 10672016.
- palmitoleoyl-CoA(4-) + fecosterol <-> coenzyme A + fecosteryl palmitoleate in the endoplasmic reticulum membrane. acyl-CoA:sterol acyltransferase (palmitoleoyl-CoA:fecosterol), ER membrane (EC 2.3.1.26), encoded by YNR019W. PMID 10672016.
- palmitoleoyl-CoA(4-) + lanosterol <-> coenzyme A + lanosteryl palmitoleate in the endoplasmic reticulum membrane. acyl-CoA:sterol acyltransferase (palmitoleoyl-CoA:lanosterol), ER membrane (EC 2.3.1.26), encoded by YNR019W. PMID 10672016.
- palmitoleoyl-CoA(4-) + zymosterol <-> coenzyme A + zymosteryl palmitoleate in the endoplasmic reticulum membrane. acyl-CoA:sterol acyltransferase (palmitoleoyl-CoA:zymosterol), ER membrane (EC 2.3.1.26), encoded by YNR019W. PMID 10672016.
- ergosta-5,7,22,24(28)-tetraen-3beta-ol + H+ + NADPH -> ergosterol + NADP(+) in the endoplasmic reticulum. C-s24 sterol reductase (EC 1.3.1.71), encoded by YGL012W.
- (S)-2,3-epoxysqualene -> lanosterol in the cytoplasm. lanosterol synthase (EC 5.4.99.7), encoded by YHR072W.
- 2 H+ + lanosterol + 3 NADPH + 3 oxygen -> 4,4-dimethyl-5alpha-cholesta-8,14,24-trien-3beta-ol + formate + 4 H2O + 3 NADP(+) in the cytoplasm. cytochrome P450 lanosterol 14-alpha-demethylase (NADP) (EC 1.14.13.70, 1.6.2.4), encoded by YHR007C and YHR042W. PMID 10622712.
- 4,4-dimethyl-5alpha-cholesta-8,14,24-trien-3beta-ol + H+ + NADPH -> 14-demethyllanosterol + NADP(+) in the cytoplasm. C-14 sterol reductase (EC 1.3.1.70), encoded by YNL280C.
- 14-demethyllanosterol + 3 H+ + 3 NADPH + 3 oxygen -> 4beta-methylzymosterol-4alpha-carboxylic acid + 4 H2O + 3 NADP(+) in the cytoplasm. C-4 sterol methyl oxidase (4,4-dimethylzymosterol) (EC 1.14.13.72), encoded by YGR060W.
- 4beta-methylzymosterol-4alpha-carboxylic acid + NAD -> 3-dehydro-4-methylzymosterol + carbon dioxide + H+ + NADH in the cytoplasm. C-3 sterol dehydrogenase (4-methylzymosterol) (EC 1.1.1.170), encoded by YGL001C.
- 3-dehydro-4-methylzymosterol + H+ + NADPH -> 4alpha-methylzymosterol + NADP(+) in the cytoplasm. C-3 sterol keto reductase (4-methylzymosterol) (EC 1.1.1.270), encoded by YLR100W.
- 4alpha-methylzymosterol + H+ + NADPH + oxygen -> H2O + NADP(+) + zymosterol intermediate 1a in the cytoplasm. C-4 methyl sterol oxidase (EC 1.14.13.72), encoded by YGR060W.
- NADP(+) + zymosterol intermediate 1c -> carbon dioxide + H+ + NADPH + zymosterol intermediate 2 in the cytoplasm. C-3 sterol dehydrogenase (EC 1.1.1.170), encoded by YGL001C. PMID 22194828.
- H+ + NADPH + zymosterol intermediate 2 -> NADP(+) + zymosterol in the cytoplasm. C-3 sterol keto reductase (zymosterol) (EC 1.1.1.270), encoded by YLR100W.
- S-adenosyl-L-methionine + zymosterol -> fecosterol + H+ + S-adenosyl-L-homocysteine in the cytoplasm. S-adenosyl-methionine delta-24-sterol-c-methyltransferase (EC 2.1.1.41), encoded by YML008C.
- fecosterol -> episterol in the cytoplasm. C-8 sterol isomerase (EC 5.-.-.-), encoded by YMR202W or YMR202W.
- episterol + H+ + NADPH + oxygen -> ergosta-5,7,24(28)-trien-3beta-ol + 2 H2O + NADP(+) in the cytoplasm. C-5 sterol desaturase (EC 1.14.19.20), encoded by YLR056W.
- ergosta-5,7,24(28)-trien-3beta-ol + H+ + NADPH + oxygen -> ergosta-5,7,22,24(28)-tetraen-3beta-ol + 2 H2O + NADP(+) in the cytoplasm. C-22 sterol desaturase (NADP) (EC 1.14.19.41), encoded by YMR015C.
- H+ + NADPH + oxygen + zymosterol intermediate 1a -> 2 H2O + NADP(+) + zymosterol intermediate 1b in the cytoplasm. C-4 methyl sterol oxidase (EC 1.14.13.72), encoded by YGR060W.
- H+ + NADPH + oxygen + zymosterol intermediate 1b -> H2O + NADP(+) + zymosterol intermediate 1c in the cytoplasm. C-4 methyl sterol oxidase (EC 1.14.13.72), encoded by YGR060W. PMID 22194828.
- H+ + NADH + oxygen + squalene -> (S)-2,3-epoxysqualene + H2O + NAD in the endoplasmic reticulum. squalene epoxidase (NAD) (EC 1.14.14.17), encoded by YGR175C. PMID 10622712.
- H+ + NADPH + oxygen + squalene -> (S)-2,3-epoxysqualene + H2O + NADP(+) in the endoplasmic reticulum. squalene epoxidase (NADP) (EC 1.14.14.17), encoded by YGR175C. PMID 10622712.
- 2 farnesyl diphosphate + H+ + NADPH -> 2 diphosphate + NADP(+) + squalene in the cytoplasm. squalene synthase (EC 2.5.1.21), encoded by YHR190W.
- oleoyl-CoA + 1-acyl-sn-glycerol 3-phosphate (16:0) -> coenzyme A + phosphatidate (1-16:0, 2-18:1) in the lipid particle. 1-acyl-sn-glycerol-3-phosphate acyltransferase (1-16:0, 2-18:1), lipid particle (EC 2.3.1.51, 3.1.1.3), encoded by YDL052C or YKR089C. PMID 22345606.
- oleoyl-CoA + 1-acyl-sn-glycerol 3-phosphate (16:1) -> coenzyme A + phosphatidate (1-16:1, 2-18:1) in the lipid particle. 1-acyl-sn-glycerol-3-phosphate acyltransferase (1-16:1, 2-18:1), lipid particle (EC 2.3.1.51, 3.1.1.3), encoded by YDL052C or YKR089C. PMID 22345606.
- oleoyl-CoA + 1-acyl-sn-glycerol 3-phosphate (18:0) -> coenzyme A + phosphatidate (1-18:0, 2-18:1) in the lipid particle. 1-acyl-sn-glycerol-3-phosphate acyltransferase (1-18:0, 2-18:1), lipid particle (EC 2.3.1.51, 3.1.1.3), encoded by YDL052C or YKR089C. PMID 22345606.
- oleoyl-CoA + 1-acyl-sn-glycerol 3-phosphate (18:1) -> coenzyme A + phosphatidate (1-18:1, 2-18:1) in the lipid particle. 1-acyl-sn-glycerol-3-phosphate acyltransferase (1-18:1, 2-18:1), lipid particle (EC 2.3.1.51, 3.1.1.3), encoded by YDL052C or YKR089C. PMID 22345606.
- palmitoyl-CoA + diglyceride (1-16:0, 2-16:1) -> coenzyme A + triglyceride (1-16:0, 2-16:1, 3-16:0) in the endoplasmic reticulum membrane. diacylglycerol acyltransferase (1-16:0, 2-16:1, 3-16:0), ER membrane (EC 2.3.1.20, 2.3.1.22, 2.3.1.26), encoded by YNR019W or YOR245C. PMID 22345606.
- palmitoyl-CoA + diglyceride (1-16:0, 2-18:1) -> coenzyme A + triglyceride (1-16:0, 2-18:1, 3-16:0) in the endoplasmic reticulum membrane. diacylglycerol acyltransferase (1-16:0, 2-18:1, 3-16:0), ER membrane (EC 2.3.1.20, 2.3.1.22, 2.3.1.26), encoded by YNR019W or YOR245C. PMID 22345606.
- palmitoyl-CoA + diglyceride (1-16:1, 2-16:1) -> coenzyme A + triglyceride (1-16:1, 2-16:1, 3-16:0) in the endoplasmic reticulum membrane. diacylglycerol acyltransferase (1-16:1, 2-16:1, 3-16:0), ER membrane (EC 2.3.1.20, 2.3.1.22, 2.3.1.26), encoded by YNR019W or YOR245C. PMID 22345606.
- palmitoyl-CoA + diglyceride (1-16:1, 2-18:1) -> coenzyme A + triglyceride (1-16:1, 2-18:1, 3-16:0) in the endoplasmic reticulum membrane. diacylglycerol acyltransferase (1-16:1, 2-18:1, 3-16:0), ER membrane (EC 2.3.1.20, 2.3.1.22, 2.3.1.26), encoded by YNR019W or YOR245C. PMID 22345606.
- palmitoyl-CoA + diglyceride (1-18:0, 2-16:1) -> coenzyme A + triglyceride (1-18:0, 2-16:1, 3-16:0) in the endoplasmic reticulum membrane. diacylglycerol acyltransferase (1-18:0, 2-16:1, 3-16:0), ER membrane (EC 2.3.1.20, 2.3.1.22, 2.3.1.26), encoded by YNR019W or YOR245C. PMID 22345606.
- palmitoyl-CoA + diglyceride (1-18:0, 2-18:1) -> coenzyme A + triglyceride (1-18:0, 2-18:1, 3-16:0) in the endoplasmic reticulum membrane. diacylglycerol acyltransferase (1-18:0, 2-18:1, 3-16:0), ER membrane (EC 2.3.1.20, 2.3.1.22, 2.3.1.26), encoded by YNR019W or YOR245C. PMID 22345606.
- palmitoyl-CoA + diglyceride (1-18:1, 2-16:1) -> coenzyme A + triglyceride (1-18:1, 2-16:1, 3-16:0) in the endoplasmic reticulum membrane. diacylglycerol acyltransferase (1-18:1, 2-16:1, 3-16:0), ER membrane (EC 2.3.1.20, 2.3.1.22, 2.3.1.26), encoded by YNR019W or YOR245C. PMID 22345606.
- palmitoyl-CoA + diglyceride (1-18:1, 2-18:1) -> coenzyme A + triglyceride (1-18:1, 2-18:1, 3-16:0) in the endoplasmic reticulum membrane. diacylglycerol acyltransferase (1-18:1, 2-18:1, 3-16:0), ER membrane (EC 2.3.1.20, 2.3.1.22, 2.3.1.26), encoded by YNR019W or YOR245C. PMID 22345606.
- palmitoleoyl-CoA(4-) + diglyceride (1-16:0, 2-16:1) -> coenzyme A + triglyceride (1-16:0, 2-16:1, 3-16:1) in the endoplasmic reticulum membrane. diacylglycerol acyltransferase (1-16:0, 2-16:1, 3-16:1), ER membrane (EC 2.3.1.20, 2.3.1.22, 2.3.1.26), encoded by YNR019W or YOR245C. PMID 22345606.
- palmitoleoyl-CoA(4-) + diglyceride (1-16:0, 2-18:1) -> coenzyme A + triglyceride (1-16:0, 2-18:1, 3-16:1) in the endoplasmic reticulum membrane. diacylglycerol acyltransferase (1-16:0, 2-18:1, 3-16:1), ER membrane (EC 2.3.1.20, 2.3.1.22, 2.3.1.26), encoded by YNR019W or YOR245C. PMID 22345606.
- palmitoleoyl-CoA(4-) + diglyceride (1-16:1, 2-16:1) -> coenzyme A + triglyceride (1-16:1, 2-16:1, 3-16:1) in the endoplasmic reticulum membrane. diacylglycerol acyltransferase (1-16:1, 2-16:1, 3-16:1), ER membrane (EC 2.3.1.20, 2.3.1.22, 2.3.1.26), encoded by YNR019W or YOR245C. PMID 22345606.
- palmitoleoyl-CoA(4-) + diglyceride (1-16:1, 2-18:1) -> coenzyme A + triglyceride (1-16:1, 2-18:1, 3-16:1) in the endoplasmic reticulum membrane. diacylglycerol acyltransferase (1-16:1, 2-18:1, 3-16:1), ER membrane (EC 2.3.1.20, 2.3.1.22, 2.3.1.26), encoded by YNR019W or YOR245C. PMID 22345606.
- palmitoleoyl-CoA(4-) + diglyceride (1-18:0, 2-16:1) -> coenzyme A + triglyceride (1-18:0, 2-16:1, 3-16:1) in the endoplasmic reticulum membrane. diacylglycerol acyltransferase (1-18:0, 2-16:1, 3-16:1), ER membrane (EC 2.3.1.20, 2.3.1.22, 2.3.1.26), encoded by YNR019W or YOR245C. PMID 22345606.
- palmitoleoyl-CoA(4-) + diglyceride (1-18:0, 2-18:1) -> coenzyme A + triglyceride (1-18:0, 2-18:1, 3-16:1) in the endoplasmic reticulum membrane. diacylglycerol acyltransferase (1-18:0, 2-18:1, 3-16:1), ER membrane (EC 2.3.1.20, 2.3.1.22, 2.3.1.26), encoded by YNR019W or YOR245C. PMID 22345606.
- palmitoleoyl-CoA(4-) + diglyceride (1-18:1, 2-16:1) -> coenzyme A + triglyceride (1-18:1, 2-16:1, 3-16:1) in the endoplasmic reticulum membrane. diacylglycerol acyltransferase (1-18:1, 2-16:1, 3-16:1), ER membrane (EC 2.3.1.20, 2.3.1.22, 2.3.1.26), encoded by YNR019W or YOR245C. PMID 22345606.
- palmitoleoyl-CoA(4-) + diglyceride (1-18:1, 2-18:1) -> coenzyme A + triglyceride (1-18:1, 2-18:1, 3-16:1) in the endoplasmic reticulum membrane. diacylglycerol acyltransferase (1-18:1, 2-18:1, 3-16:1), ER membrane (EC 2.3.1.20, 2.3.1.22, 2.3.1.26), encoded by YNR019W or YOR245C. PMID 22345606.
- stearoyl-CoA + diglyceride (1-16:0, 2-16:1) -> coenzyme A + triglyceride (1-16:0, 2-16:1, 3-18:0) in the endoplasmic reticulum membrane. diacylglycerol acyltransferase (1-16:0, 2-16:1, 3-18:0), ER membrane (EC 2.3.1.20, 2.3.1.22, 2.3.1.26), encoded by YNR019W or YOR245C. PMID 22345606.
- stearoyl-CoA + diglyceride (1-16:0, 2-18:1) -> coenzyme A + triglyceride (1-16:0, 2-18:1, 3-18:0) in the endoplasmic reticulum membrane. diacylglycerol acyltransferase (1-16:0, 2-18:1, 3-18:0), ER membrane (EC 2.3.1.20, 2.3.1.22, 2.3.1.26), encoded by YNR019W or YOR245C. PMID 22345606.
- stearoyl-CoA + diglyceride (1-16:1, 2-16:1) -> coenzyme A + triglyceride (1-16:1, 2-16:1, 3-18:0) in the endoplasmic reticulum membrane. diacylglycerol acyltransferase (1-16:1, 2-16:1, 3-18:0), ER membrane (EC 2.3.1.20, 2.3.1.22, 2.3.1.26), encoded by YNR019W or YOR245C. PMID 22345606.
- stearoyl-CoA + diglyceride (1-16:1, 2-18:1) -> coenzyme A + triglyceride (1-16:1, 2-18:1, 3-18:0) in the endoplasmic reticulum membrane. diacylglycerol acyltransferase (1-16:1, 2-18:1, 3-18:0), ER membrane (EC 2.3.1.20, 2.3.1.22, 2.3.1.26), encoded by YNR019W or YOR245C. PMID 22345606.
- stearoyl-CoA + diglyceride (1-18:0, 2-16:1) -> coenzyme A + triglyceride (1-18:0, 2-16:1, 3-18:0) in the endoplasmic reticulum membrane. diacylglycerol acyltransferase (1-18:0, 2-16:1, 3-18:0), ER membrane (EC 2.3.1.20, 2.3.1.22, 2.3.1.26), encoded by YNR019W or YOR245C. PMID 22345606.
- stearoyl-CoA + diglyceride (1-18:0, 2-18:1) -> coenzyme A + triglyceride (1-18:0, 2-18:1, 3-18:0) in the endoplasmic reticulum membrane. diacylglycerol acyltransferase (1-18:0, 2-18:1, 3-18:0), ER membrane (EC 2.3.1.20, 2.3.1.22, 2.3.1.26), encoded by YNR019W or YOR245C. PMID 22345606.
- stearoyl-CoA + diglyceride (1-18:1, 2-16:1) -> coenzyme A + triglyceride (1-18:1, 2-16:1, 3-18:0) in the endoplasmic reticulum membrane. diacylglycerol acyltransferase (1-18:1, 2-16:1, 3-18:0), ER membrane (EC 2.3.1.20, 2.3.1.22, 2.3.1.26), encoded by YNR019W or YOR245C. PMID 22345606.
- stearoyl-CoA + diglyceride (1-18:1, 2-18:1) -> coenzyme A + triglyceride (1-18:1, 2-18:1, 3-18:0) in the endoplasmic reticulum membrane. diacylglycerol acyltransferase (1-18:1, 2-18:1, 3-18:0), ER membrane (EC 2.3.1.20, 2.3.1.22, 2.3.1.26), encoded by YNR019W or YOR245C. PMID 22345606.
- oleoyl-CoA + diglyceride (1-16:0, 2-16:1) -> coenzyme A + triglyceride (1-16:0, 2-16:1, 3-18:1) in the endoplasmic reticulum membrane. diacylglycerol acyltransferase (1-16:0, 2-16:1, 3-18:1), ER membrane (EC 2.3.1.20, 2.3.1.22, 2.3.1.26), encoded by YNR019W or YOR245C. PMID 22345606.
- oleoyl-CoA + diglyceride (1-16:0, 2-18:1) -> coenzyme A + triglyceride (1-16:0, 2-18:1, 3-18:1) in the endoplasmic reticulum membrane. diacylglycerol acyltransferase (1-16:0, 2-18:1, 3-18:1), ER membrane (EC 2.3.1.20, 2.3.1.22, 2.3.1.26), encoded by YNR019W or YOR245C. PMID 22345606.
- oleoyl-CoA + diglyceride (1-16:1, 2-16:1) -> coenzyme A + triglyceride (1-16:1, 2-16:1, 3-18:1) in the endoplasmic reticulum membrane. diacylglycerol acyltransferase (1-16:1, 2-16:1, 3-18:1), ER membrane (EC 2.3.1.20, 2.3.1.22, 2.3.1.26), encoded by YNR019W or YOR245C. PMID 22345606.
- oleoyl-CoA + diglyceride (1-16:1, 2-18:1) -> coenzyme A + triglyceride (1-16:1, 2-18:1, 3-18:1) in the endoplasmic reticulum membrane. diacylglycerol acyltransferase (1-16:1, 2-18:1, 3-18:1), ER membrane (EC 2.3.1.20, 2.3.1.22, 2.3.1.26), encoded by YNR019W or YOR245C. PMID 22345606.
- oleoyl-CoA + diglyceride (1-18:0, 2-16:1) -> coenzyme A + triglyceride (1-18:0, 2-16:1, 3-18:1) in the endoplasmic reticulum membrane. diacylglycerol acyltransferase (1-18:0, 2-16:1, 3-18:1), ER membrane (EC 2.3.1.20, 2.3.1.22, 2.3.1.26), encoded by YNR019W or YOR245C. PMID 22345606.
- oleoyl-CoA + diglyceride (1-18:0, 2-18:1) -> coenzyme A + triglyceride (1-18:0, 2-18:1, 3-18:1) in the endoplasmic reticulum membrane. diacylglycerol acyltransferase (1-18:0, 2-18:1, 3-18:1), ER membrane (EC 2.3.1.20, 2.3.1.22, 2.3.1.26), encoded by YNR019W or YOR245C. PMID 22345606.
- oleoyl-CoA + diglyceride (1-18:1, 2-16:1) -> coenzyme A + triglyceride (1-18:1, 2-16:1, 3-18:1) in the endoplasmic reticulum membrane. diacylglycerol acyltransferase (1-18:1, 2-16:1, 3-18:1), ER membrane (EC 2.3.1.20, 2.3.1.22, 2.3.1.26), encoded by YNR019W or YOR245C. PMID 22345606.
- oleoyl-CoA + diglyceride (1-18:1, 2-18:1) -> coenzyme A + triglyceride (1-18:1, 2-18:1, 3-18:1) in the endoplasmic reticulum membrane. diacylglycerol acyltransferase (1-18:1, 2-18:1, 3-18:1), ER membrane (EC 2.3.1.20, 2.3.1.22, 2.3.1.26), encoded by YNR019W or YOR245C. PMID 22345606.
- ergosteryl palmitoleate + H2O -> ergosterol + H+ + palmitoleate in the lipid particle. ergosteryl ester hydrolase (16:1), lipid particle (EC 3.1.1.13), encoded by YKL140W or YLL012W. PMID 16835446, 14640980.
- H2O + ergosteryl oleate -> ergosterol + H+ + oleate in the lipid particle. ergosteryl ester hydrolase (18:1), lipid particle (EC 3.1.1.13), encoded by YKL140W or YLL012W. PMID 16835446, 14640980.
- triglyceride (1-16:0, 2-16:1, 3-16:0) + H2O -> H+ + palmitate + diglyceride (1-16:0, 2-16:1) in the lipid particle. TAG lipase (1-16:0, 2-16:1, 3-16:0), lipid particle (EC 3.1.1.-, 3.1.1.3), encoded by YBR204C or YKR089C or YMR313C or YCR068W. PMID 22345606.
- triglyceride (1-16:0, 2-16:1, 3-16:1) + H2O -> H+ + palmitoleate + diglyceride (1-16:0, 2-16:1) in the lipid particle. TAG lipase (1-16:0, 2-16:1, 3-16:1), lipid particle (EC 3.1.1.-, 3.1.1.3), encoded by YBR204C or YKR089C or YMR313C. PMID 22345606.
- triglyceride (1-16:0, 2-16:1, 3-18:0) + H2O -> H+ + stearate + diglyceride (1-16:0, 2-16:1) in the lipid particle. TAG lipase (1-16:0, 2-16:1, 3-18:0), lipid particle (EC 3.1.1.-, 3.1.1.3), encoded by YBR204C or YKR089C or YMR313C. PMID 22345606.
- triglyceride (1-16:0, 2-16:1, 3-18:1) + H2O -> H+ + oleate + diglyceride (1-16:0, 2-16:1) in the lipid particle. TAG lipase (1-16:0, 2-16:1, 3-18:1), lipid particle (EC 3.1.1.-, 3.1.1.3), encoded by YBR204C or YKR089C or YMR313C. PMID 22345606.
- triglyceride (1-16:1, 2-16:1, 3-16:0) + H2O -> H+ + palmitate + diglyceride (1-16:1, 2-16:1) in the lipid particle. TAG lipase (1-16:1, 2-16:1, 3-16:0), lipid particle (EC 3.1.1.-, 3.1.1.3), encoded by YBR204C or YKR089C or YMR313C. PMID 22345606.
- triglyceride (1-16:1, 2-16:1, 3-16:1) + H2O -> H+ + palmitoleate + diglyceride (1-16:1, 2-16:1) in the lipid particle. TAG lipase (1-16:1, 2-16:1, 3-16:1), lipid particle (EC 3.1.1.-, 3.1.1.3), encoded by YBR204C or YKR089C or YMR313C. PMID 22345606.
- triglyceride (1-16:1, 2-16:1, 3-18:0) + H2O -> H+ + stearate + diglyceride (1-16:1, 2-16:1) in the lipid particle. TAG lipase (1-16:1, 2-16:1, 3-18:0), lipid particle (EC 3.1.1.-, 3.1.1.3), encoded by YBR204C or YKR089C or YMR313C. PMID 22345606.
- triglyceride (1-16:1, 2-16:1, 3-18:1) + H2O -> H+ + oleate + diglyceride (1-16:1, 2-16:1) in the lipid particle. TAG lipase (1-16:1, 2-16:1, 3-18:1), lipid particle (EC 3.1.1.-, 3.1.1.3), encoded by YBR204C or YKR089C or YMR313C. PMID 22345606.
- triglyceride (1-18:0, 2-16:1, 3-16:0) + H2O -> H+ + palmitate + diglyceride (1-18:0, 2-16:1) in the lipid particle. TAG lipase (1-18:0, 2-16:1, 3-16:0), lipid particle (EC 3.1.1.-, 3.1.1.3), encoded by YBR204C or YKR089C or YMR313C. PMID 22345606.
- triglyceride (1-18:0, 2-16:1, 3-16:1) + H2O -> H+ + palmitoleate + diglyceride (1-18:0, 2-16:1) in the lipid particle. TAG lipase (1-18:0, 2-16:1, 3-16:1), lipid particle (EC 3.1.1.-, 3.1.1.3), encoded by YBR204C or YKR089C or YMR313C. PMID 22345606.
- triglyceride (1-18:0, 2-16:1, 3-18:0) + H2O -> H+ + stearate + diglyceride (1-18:0, 2-16:1) in the lipid particle. TAG lipase (1-18:0, 2-16:1, 3-18:0), lipid particle (EC 3.1.1.-, 3.1.1.3), encoded by YBR204C or YKR089C or YMR313C. PMID 22345606.
- triglyceride (1-18:0, 2-16:1, 3-18:1) + H2O -> H+ + oleate + diglyceride (1-18:0, 2-16:1) in the lipid particle. TAG lipase (1-18:0, 2-16:1, 3-18:1), lipid particle (EC 3.1.1.-, 3.1.1.3), encoded by YBR204C or YKR089C or YMR313C. PMID 22345606.
- triglyceride (1-18:1, 2-16:1, 3-16:0) + H2O -> H+ + palmitate + diglyceride (1-18:1, 2-16:1) in the lipid particle. TAG lipase (1-18:1, 2-16:1, 3-16:0), lipid particle (EC 3.1.1.-, 3.1.1.3), encoded by YBR204C or YKR089C or YMR313C. PMID 22345606.
- triglyceride (1-18:1, 2-16:1, 3-16:1) + H2O -> H+ + palmitoleate + diglyceride (1-18:1, 2-16:1) in the lipid particle. TAG lipase (1-18:1, 2-16:1, 3-16:1), lipid particle (EC 3.1.1.-, 3.1.1.3), encoded by YBR204C or YKR089C or YMR313C. PMID 22345606.
- triglyceride (1-18:1, 2-16:1, 3-18:0) + H2O -> H+ + stearate + diglyceride (1-18:1, 2-16:1) in the lipid particle. TAG lipase (1-18:1, 2-16:1, 3-18:0), lipid particle (EC 3.1.1.-, 3.1.1.3), encoded by YBR204C or YKR089C or YMR313C. PMID 22345606.
- triglyceride (1-18:1, 2-16:1, 3-18:1) + H2O -> H+ + oleate + diglyceride (1-18:1, 2-16:1) in the lipid particle. TAG lipase (1-18:1, 2-16:1, 3-18:1), lipid particle (EC 3.1.1.-, 3.1.1.3), encoded by YBR204C or YKR089C or YMR313C. PMID 22345606.
- triglyceride (1-16:0, 2-18:1, 3-16:0) + H2O -> H+ + palmitate + diglyceride (1-16:0, 2-18:1) in the lipid particle. TAG lipase (1-16:0, 2-18:1, 3-16:0), lipid particle (EC 3.1.1.-, 3.1.1.3), encoded by YBR204C or YKR089C or YMR313C. PMID 22345606.
- triglyceride (1-16:0, 2-18:1, 3-16:1) + H2O -> H+ + palmitoleate + diglyceride (1-16:0, 2-18:1) in the lipid particle. TAG lipase (1-16:0, 2-18:1, 3-16:1), lipid particle (EC 3.1.1.-, 3.1.1.3), encoded by YBR204C or YKR089C or YMR313C. PMID 22345606.
- triglyceride (1-16:0, 2-18:1, 3-18:0) + H2O -> H+ + stearate + diglyceride (1-16:0, 2-18:1) in the lipid particle. TAG lipase (1-16:0, 2-18:1, 3-18:0), lipid particle (EC 3.1.1.-, 3.1.1.3), encoded by YBR204C or YKR089C or YMR313C. PMID 22345606.
- triglyceride (1-16:0, 2-18:1, 3-18:1) + H2O -> H+ + oleate + diglyceride (1-16:0, 2-18:1) in the lipid particle. TAG lipase (1-16:0, 2-18:1, 3-18:1), lipid particle (EC 3.1.1.-, 3.1.1.3), encoded by YBR204C or YKR089C or YMR313C. PMID 22345606.
- triglyceride (1-16:1, 2-18:1, 3-16:0) + H2O -> H+ + palmitate + diglyceride (1-16:1, 2-18:1) in the lipid particle. TAG lipase (1-16:1, 2-18:1, 3-16:0), lipid particle (EC 3.1.1.-, 3.1.1.3), encoded by YBR204C or YKR089C or YMR313C. PMID 22345606.
- triglyceride (1-16:1, 2-18:1, 3-16:1) + H2O -> H+ + palmitoleate + diglyceride (1-16:1, 2-18:1) in the lipid particle. TAG lipase (1-16:1, 2-18:1, 3-16:1), lipid particle (EC 3.1.1.-, 3.1.1.3), encoded by YBR204C or YKR089C or YMR313C. PMID 22345606.
- triglyceride (1-16:1, 2-18:1, 3-18:0) + H2O -> H+ + stearate + diglyceride (1-16:1, 2-18:1) in the lipid particle. TAG lipase (1-16:1, 2-18:1, 3-18:0), lipid particle (EC 3.1.1.-, 3.1.1.3), encoded by YBR204C or YKR089C or YMR313C. PMID 22345606.
- triglyceride (1-16:1, 2-18:1, 3-18:1) + H2O -> H+ + oleate + diglyceride (1-16:1, 2-18:1) in the lipid particle. TAG lipase (1-16:1, 2-18:1, 3-18:1), lipid particle (EC 3.1.1.-, 3.1.1.3), encoded by YBR204C or YKR089C or YMR313C. PMID 22345606.
- triglyceride (1-18:0, 2-18:1, 3-16:0) + H2O -> H+ + palmitate + diglyceride (1-18:0, 2-18:1) in the lipid particle. TAG lipase (1-18:0, 2-18:1, 3-16:0), lipid particle (EC 3.1.1.-, 3.1.1.3), encoded by YBR204C or YKR089C or YMR313C. PMID 22345606.
- triglyceride (1-18:0, 2-18:1, 3-16:1) + H2O -> H+ + palmitoleate + diglyceride (1-18:0, 2-18:1) in the lipid particle. TAG lipase (1-18:0, 2-18:1, 3-16:1), lipid particle (EC 3.1.1.-, 3.1.1.3), encoded by YBR204C or YKR089C or YMR313C. PMID 22345606.
- triglyceride (1-18:0, 2-18:1, 3-18:0) + H2O -> H+ + stearate + diglyceride (1-18:0, 2-18:1) in the lipid particle. TAG lipase (1-18:0, 2-18:1, 3-18:0), lipid particle (EC 3.1.1.-, 3.1.1.3), encoded by YBR204C or YKR089C or YMR313C. PMID 22345606.
- triglyceride (1-18:0, 2-18:1, 3-18:1) + H2O -> H+ + oleate + diglyceride (1-18:0, 2-18:1) in the lipid particle. TAG lipase (1-18:0, 2-18:1, 3-18:1), lipid particle (EC 3.1.1.-, 3.1.1.3), encoded by YBR204C or YKR089C or YMR313C. PMID 22345606.
- triglyceride (1-18:1, 2-18:1, 3-16:0) + H2O -> H+ + palmitate + diglyceride (1-18:1, 2-18:1) in the lipid particle. TAG lipase (1-18:1, 2-18:1, 3-16:0), lipid particle (EC 3.1.1.-, 3.1.1.3), encoded by YBR204C or YKR089C or YMR313C. PMID 22345606.
- triglyceride (1-18:1, 2-18:1, 3-16:1) + H2O -> H+ + palmitoleate + diglyceride (1-18:1, 2-18:1) in the lipid particle. TAG lipase (1-18:1, 2-18:1, 3-16:1), lipid particle (EC 3.1.1.-, 3.1.1.3), encoded by YBR204C or YKR089C or YMR313C. PMID 22345606.
- triglyceride (1-18:1, 2-18:1, 3-18:0) + H2O -> H+ + stearate + diglyceride (1-18:1, 2-18:1) in the lipid particle. TAG lipase (1-18:1, 2-18:1, 3-18:0), lipid particle (EC 3.1.1.-, 3.1.1.3), encoded by YBR204C or YKR089C or YMR313C. PMID 22345606.
- triglyceride (1-18:1, 2-18:1, 3-18:1) + H2O -> H+ + oleate + diglyceride (1-18:1, 2-18:1) in the lipid particle. TAG lipase (1-18:1, 2-18:1, 3-18:1), lipid particle (EC 3.1.1.-, 3.1.1.3), encoded by YBR204C or YKR089C or YMR313C. PMID 22345606.
- H2O + phosphatidylcholine (1-16:0, 2-16:1) -> H+ + palmitoleate + 1-acylglycerophosphocholine (16:0) in the lipid particle. PC phospholipase A2 (1-16:0, 2-16:1), lipid particle (EC 3.1.1.3), encoded by YKR089C. PMID 22345606.
- H2O + phosphatidylcholine (1-16:1, 2-16:1) -> H+ + palmitoleate + 1-acylglycerophosphocholine (16:1) in the lipid particle. PC phospholipase A2 (1-16:1, 2-16:1), lipid particle (EC 3.1.1.3), encoded by YKR089C. PMID 22345606.
- H2O + phosphatidylcholine (1-18:0, 2-16:1) -> H+ + palmitoleate + 1-acylglycerophosphocholine (18:0) in the lipid particle. PC phospholipase A2 (1-18:0, 2-16:1), lipid particle (EC 3.1.1.3), encoded by YKR089C. PMID 22345606.
- H2O + phosphatidylcholine (1-18:1, 2-16:1) -> H+ + palmitoleate + 1-acylglycerophosphocholine (18:1) in the lipid particle. PC phospholipase A2 (1-18:1, 2-16:1), lipid particle (EC 3.1.1.3), encoded by YKR089C. PMID 22345606.
- H2O + phosphatidylcholine (1-16:0, 2-18:1) -> H+ + oleate + 1-acylglycerophosphocholine (16:0) in the lipid particle. PC phospholipase A2 (1-16:0, 2-18:1), lipid particle (EC 3.1.1.3), encoded by YKR089C. PMID 22345606.
- H2O + phosphatidylcholine (1-16:1, 2-18:1) -> H+ + oleate + 1-acylglycerophosphocholine (16:1) in the lipid particle. PC phospholipase A2 (1-16:1, 2-18:1), lipid particle (EC 3.1.1.3), encoded by YKR089C. PMID 22345606.
- H2O + phosphatidylcholine (1-18:0, 2-18:1) -> H+ + oleate + 1-acylglycerophosphocholine (18:0) in the lipid particle. PC phospholipase A2 (1-18:0, 2-18:1), lipid particle (EC 3.1.1.3), encoded by YKR089C. PMID 22345606.
- H2O + phosphatidylcholine (1-18:1, 2-18:1) -> H+ + oleate + 1-acylglycerophosphocholine (18:1) in the lipid particle. PC phospholipase A2 (1-18:1, 2-18:1), lipid particle (EC 3.1.1.3), encoded by YKR089C. PMID 22345606.
- H2O + phosphatidylethanolamine (1-16:0, 2-16:1) -> H+ + palmitoleate + 1-acylglycerophosphoethanolamine (16:0) in the lipid particle. PE phospholipase A2 (1-16:0, 2-16:1), lipid particle (EC 3.1.1.3), encoded by YKR089C. PMID 22345606.
- H2O + phosphatidylethanolamine (1-16:1, 2-16:1) -> H+ + palmitoleate + 1-acylglycerophosphoethanolamine (16:1) in the lipid particle. PE phospholipase A2 (1-16:1, 2-16:1), lipid particle (EC 3.1.1.3), encoded by YKR089C. PMID 22345606.
- H2O + phosphatidylethanolamine (1-18:0, 2-16:1) -> H+ + palmitoleate + 1-acylglycerophosphoethanolamine (18:0) in the lipid particle. PE phospholipase A2 (1-18:0, 2-16:1), lipid particle (EC 3.1.1.3), encoded by YKR089C. PMID 22345606.
- H2O + phosphatidylethanolamine (1-18:1, 2-16:1) -> H+ + palmitoleate + 1-acylglycerophosphoethanolamine (18:1) in the lipid particle. PE phospholipase A2 (1-18:1, 2-16:1), lipid particle (EC 3.1.1.3), encoded by YKR089C. PMID 22345606.
- H2O + phosphatidylethanolamine (1-16:0, 2-18:1) -> H+ + oleate + 1-acylglycerophosphoethanolamine (16:0) in the lipid particle. PE phospholipase A2 (1-16:0, 2-18:1), lipid particle (EC 3.1.1.3), encoded by YKR089C. PMID 22345606.
- H2O + phosphatidylethanolamine (1-16:1, 2-18:1) -> H+ + oleate + 1-acylglycerophosphoethanolamine (16:1) in the lipid particle. PE phospholipase A2 (1-16:1, 2-18:1), lipid particle (EC 3.1.1.3), encoded by YKR089C. PMID 22345606.
- H2O + phosphatidylethanolamine (1-18:0, 2-18:1) -> H+ + oleate + 1-acylglycerophosphoethanolamine (18:0) in the lipid particle. PE phospholipase A2 (1-18:0, 2-18:1), lipid particle (EC 3.1.1.3), encoded by YKR089C. PMID 22345606.
- H2O + phosphatidylethanolamine (1-18:1, 2-18:1) -> H+ + oleate + 1-acylglycerophosphoethanolamine (18:1) in the lipid particle. PE phospholipase A2 (1-18:1, 2-18:1), lipid particle (EC 3.1.1.3), encoded by YKR089C. PMID 22345606.